# Cardiolipin Biosynthesis CL(13:0/a-13:0/i-21:0/i-24:0) (PW198127)

Organism: Homo sapiens
Category: Metabolic

## Reactions among these elements
1. Dihydroxyacetone phosphate + NADH => Glycerol 3-phosphate + NAD; catalysed by Glycerol-3-phosphate dehydrogenase [NAD(+)], cytoplasmic (GPD1)

## Proteins
Glycerol-3-phosphate dehydrogenase [NAD(+)], cytoplasmic (GPD1, P21695); 1-Acyl-sn-glycerol-3-phosphate acyltransferase epsilon (AGPAT5, Q9NUQ2); Phosphatidate cytidylyltransferase 2 (CDS2, O95674); CDP-diacylglycerol--glycerol-3-phosphate 3-phosphatidyltransferase, mitochondrial (PGS1, Q32NB8); Phosphatidylglycerophosphatase and protein-tyrosine phosphatase 1 (PTPMT1, Q8WUK0); Cardiolipin synthase (CRLS1, Q9UJA2); Glycerol-3-phosphate acyltransferase

## Genes in the diagram
GPAM

## Metabolites
Anteisotridecanoyl-CoA; CDP-DG(i-21:0/i-24:0); Coenzyme A; Cytidine monophosphate; Cytidine triphosphate; Dihydroxyacetone phosphate; Glycerol 3-phosphate; Hydrogen Ion; NAD; NADH; PG(16:0/16:0); Phosphate; Pyrophosphate; Tridecanoyl-CoA; Water

## Summary
Cardiolipin (CL) is an important component of the inner mitochondrial membrane where it constitutes about 20% of the total lipid composition. It is essential for the optimal function of numerous enzymes that are involved in mitochondrial energy metabolism (Wikipedia). Cardiolipin biosynthesis occurs mainly in the mitochondria, but there also exists an alternative synthesis route for CDP-diacylglycerol that takes place in the endoplasmic reticulum. This second route may supplement this pathway. All membrane-localized enzymes are coloured dark green in the image. First, dihydroxyacetone phosphate (or glycerone phosphate) from glycolysis is used by the cytosolic enzyme glycerol-3-phosphate dehydrogenase [NAD(+)] to synthesize sn-glycerol 3-phosphate. Second, the mitochondrial outer membrane enzyme glycerol-3-phosphate acyltransferase esterifies an acyl-group to the sn-1 position of sn-glycerol 3-phosphate to form 1-acyl-sn-glycerol 3-phosphate (lysophosphatidic acid or LPA). Third, the enzyme 1-acyl-sn-glycerol-3-phosphate acyltransferase converts LPA into phosphatidic acid (PA or 1,2-diacyl-sn-glycerol 3-phosphate) by esterifying an acyl-group to the sn-2 position of the glycerol backbone. PA is then transferred to the inner mitochondrial membrane to continue cardiolipin synthesis. Fourth, magnesium-dependent phosphatidate cytidylyltransferase catalyzes the conversion of PA into CDP-diacylglycerol. Fifth, CDP-diacylglycerol--glycerol-3-phosphate 3-phosphatidyltransferase synthesizes phosphatidylglycerophosphate (PGP). Sixth, phosphatidylglycerophosphatase and protein-tyrosine phosphatase dephosphorylates PGP to form phosphatidylglycerol (PG). Last, cardiolipin synthase catalyzes the synthesis of cardiolipin by transferring a phosphatidyl group from a second CDP-diacylglycerol to PG. It requires a divalent metal cation cofactor.

## References
PMID 16678169, PMID 21173190, PMID 22409430, PMID 16460752